2'-deoxy-alpha-D-ribose 1-phosphate degradation in Lachnospiraceae bacterium 1 4 56FAA
Subsystem of Generated by homology with MetaCyc database (JunGeng/Microbiota-D3), a genome-scale metabolic model of Lachnospiraceae bacterium 1 4 56FAA. It holds 3 reactions and 3 genes.

reaction | equation | compartment | EC | gene rule | PMID
deoxyribose 1,5-phosphomutase;phosphodeoxyribomutase | 2-deoxy-alpha-D-ribose 1-phosphate ⇌ DEOXY-RIBOSE-5P | system | 5.4.2.7 | WP_009267356.1 | -
deoxyribose-phosphate aldolase | DEOXY-RIBOSE-5P ⇌ acetaldehyde + D-glyceraldehyde 3-phosphate | system | 4.1.2.4 | WP_009267118.1 | -
acetaldehyde dehydrogenase (acylating);acetaldehyde dehydrogenase (acetylating);acylating aldehyde dehydrogenase | acetaldehyde + coenzyme A + NAD+ ⇌ acetyl-CoA + NADH + H+ | system | 1.2.1.10 | WP_009268007.1 | -